A KEGG organism pathway
Organism: Streptomyces sp. W1SF4
Derived from the reference map by orthology, which does not show that the pathway is active here.
Only part of this genome's gene assignments is listed here.

Reactions
L-Asparaginyl-tRNA(Asn) => L-Aspartyl-tRNA(Asn). L-Asparaginyl-tRNA(Asn) + L-Glutamate + Orthophosphate + ADP <=> L-Aspartyl-tRNA(Asn) + L-Glutamine + ATP + H2O (R04212, EC 6.3.5.6). Catalysed by aspartyl-tRNA(Asn)/glutamyl-tRNA(Gln) amidotransferase subunit B: gatB (D1J60_24900).
Glutaminyl-tRNA => L-Glutamyl-tRNA(Gln). Glutaminyl-tRNA + L-Glutamate + Orthophosphate + ADP <=> L-Glutamyl-tRNA(Gln) + L-Glutamine + ATP + H2O (R03905, EC 6.3.5.7). Catalysed by aspartyl-tRNA(Asn)/glutamyl-tRNA(Gln) amidotransferase subunit B: gatB.

The pathway described above: Aminoacyl-tRNA biosynthesis - Streptomyces sp. W1SF4
KEGG pathway stws00970
Class: Genetic Information Processing > Translation
